A KEGG organism pathway
Organism: Bacillus pumilus MTCC B6033 (Prokaryotes > Bacteria > Bacilli > Bacillus)
Genes are placed on KEGG's reference pathway by orthology. The organism may not use every step.
Only part of this genome's gene assignments is listed here.

[Reactions]
- 1D-myo-Inositol 3-phosphate => myo-Inositol. 1D-myo-Inositol 3-phosphate + H2O <=> myo-Inositol + Orthophosphate (R01187, EC 3.1.3.25). Catalysed by myo-inositol-1(or 4)-monophosphatase: BW16_07660.
- Inositol 1-phosphate => myo-Inositol. Inositol 1-phosphate + H2O <=> myo-Inositol + Orthophosphate (R01185, EC 3.1.3.25). Catalysed by myo-inositol-1(or 4)-monophosphatase: BW16_07660.
- 3-Oxopropanoate => Acetyl-CoA. 3-Oxopropanoate + CoA + NAD+ <=> Acetyl-CoA + CO2 + NADH + H+ (R00705, EC 1.2.1.18, 1.2.1.27). Catalysed by malonate-semialdehyde dehydrogenase (acetylating) / methylmalonate-semialdehyde dehydrogenase: BW16_09600.
- 3-Oxopropanoate => Acetyl-CoA. 3-Oxopropanoate + CoA + NADP+ <=> Acetyl-CoA + CO2 + NADPH + H+ (R00706, EC 1.2.1.18). Catalysed by malonate-semialdehyde dehydrogenase (acetylating) / methylmalonate-semialdehyde dehydrogenase: BW16_09600.
- Glycerone phosphate => D-Glyceraldehyde 3-phosphate. D-Glyceraldehyde 3-phosphate <=> Glycerone phosphate (R01015, EC 5.3.1.1). Catalysed by triosephosphate isomerase (TIM): tpiA (BW16_16415).
- myo-Inositol 4-phosphate => myo-Inositol. myo-Inositol 4-phosphate + H2O <=> myo-Inositol + Orthophosphate (R01186, EC 3.1.3.25). Catalysed by myo-inositol-1(or 4)-monophosphatase: BW16_07660.

The pathway described above: Inositol phosphate metabolism - Bacillus pumilus MTCC B6033
KEGG pathway bpum00562
Class: Metabolism > Carbohydrate metabolism
